Glycosphingolipid biosynthesis - globo series in Sus scrofa
Subsystem of Path2Models BMID000000140513, a genome-scale metabolic model of Sus scrofa. It holds 8 reactions and 13 genes.
The model assigns no subsystems; reactions are grouped by the KEGG pathway of their KEGG reaction, so a group may be only a fragment of its pathway. Arrows are two-way because the pipeline did not curate directions.

1. MNXR16397_i, EC 2.4.99.4
   CMP-N-acetyl-beta-neuraminate + MNXM6481 ⇌ MNXM13384 + CMP  (intracellular)
   Genes: ST3GAL2 or ST3GAL1
   KEGG R05967

2. MNXR59981_i
   UDP + MNXM6481 ⇌ UDP-alpha-D-galactose + N-acetyl-beta-D-galactosaminyl-(1->3)-alpha-D-galactosyl-(1->4)-beta-D-galactosyl-(1->4)-beta-D-glucosyl-(1<->1)-ceramide  (intracellular)
   Genes: B3GALT5
   KEGG R05964

3. alpha-N-Acetyl-D-galactosaminide N-acetylgalactosaminohydrolase (MNXR15588_i), EC 3.2.1.49
   H2O + N-acetyl-alpha-D-galactosaminyl-(1->3)-N-acetyl-beta-D-galactosaminyl-(1->3)-alpha-D-galactosyl-(1->4)-beta-D-galactosyl-(1->4)-beta-D-glucosyl-(1<->1)-ceramide ⇌ N-acetyl-D-galactosamine + N-acetyl-beta-D-galactosaminyl-(1->3)-alpha-D-galactosyl-(1->4)-beta-D-galactosyl-(1->4)-beta-D-glucosyl-(1<->1)-ceramide  (intracellular)
   Genes: NAGA or 100737177
   KEGG R04183, R05966

4. Trihexosylceramide N-acetylhexosaminohydrolase (MNXR15589_i), EC 3.2.1.52
   H2O + N-acetyl-beta-D-galactosaminyl-(1->3)-alpha-D-galactosyl-(1->4)-beta-D-galactosyl-(1->4)-beta-D-glucosyl-(1<->1)-ceramide ⇌ N-acetyl-D-galactosamine + alpha-D-galactosyl-(1->4)-beta-D-galactosyl-(1->4)-D-glucosyl-(1<->1)-ceramide  (intracellular)
   Genes: HEXA or HEXB
   KEGG R04184, R05963

5. UDP-galactose:lactosylceramide 4II-alpha-D-galactosyltransferase (MNXR56908_i), EC 2.4.1.228
   lactosyl-N-acylsphingosine + UDP-alpha-D-galactose ⇌ H(+) + UDP + alpha-D-galactosyl-(1->4)-beta-D-galactosyl-(1->4)-D-glucosyl-(1<->1)-ceramide  (intracellular)
   Genes: A4GALT
   KEGG R03486, R05960

6. Trihexosylceramide galactohydrolase (MNXR35875_i), EC 3.2.1.22, 3.2.1.47
   lactosyl-N-acylsphingosine + D-galactopyranose ⇌ H2O + alpha-D-galactosyl-(1->4)-beta-D-galactosyl-(1->4)-D-glucosyl-(1<->1)-ceramide  (intracellular)
   Genes: GLA
   KEGG R03618, R05961

7. UDP-N-Acetyl-D-galactosamine:D-galactosyl-1,4-D-galactosyl-1,4--D-glucosylceramide beta-N-acetyl-D-galactosaminyltransferase (MNXR56949_i), EC 2.4.1.79
   H(+) + UDP + N-acetyl-beta-D-galactosaminyl-(1->3)-alpha-D-galactosyl-(1->4)-beta-D-galactosyl-(1->4)-beta-D-glucosyl-(1<->1)-ceramide ⇌ alpha-D-galactosyl-(1->4)-beta-D-galactosyl-(1->4)-D-glucosyl-(1<->1)-ceramide + UDP-N-acetyl-alpha-D-galactosamine  (intracellular)
   Genes: B3GALNT1
   KEGG R05631, R05962

8. galactoside 2-alpha-L-fucosyltransferase / xyloglucan alpha-(1,2)-fucosyltransferase (FUT1) (FT1) (MNXR59982_i), EC 2.4.1.69
   GDP-beta-L-fucose(2-) + MNXM6481 ⇌ MNXM13344 + GDP(2-)  (intracellular)
   Genes: FUT2B or FUT1 or FUT2
   KEGG R05968

Genes: ST3GAL2, ST3GAL1, B3GALT5, NAGA, 100737177, A4GALT, HEXA, HEXB, FUT2B, FUT1, FUT2, GLA, B3GALNT1